Glycine and Serine Metabolism in Escherichia coli str. K-12 substr. MG1655
Subsystem of iteration2_140601_ijo1366_reduced (dmccloskey/SBaaS), a genome-scale metabolic model of Escherichia coli str. K-12 substr. MG1655. It holds 14 reactions and 10 genes.

1. glycerate kinase (GLYCK2), EC 2.7.1.165, 2.7.1.31
   (R)-Glycerate + ATP => ADP + H+ + D-Glycerate 2-phosphate  (cytoplasm)
   Genes: garK [b3124] Closed in the default model.

2. N-methyltryptophan oxidase (MTRPOX), EC 1.5.3.2
   N-Methyltryptophan + O2 + H2O => Hydrogen peroxide + L-Tryptophan + Formaldehyde  (cytoplasm)
   Genes: solA [b1059] Closed in the default model.

3. phospho-L-serine phosphatase (periplasmic) (PSP_Lpp), EC 3.1.3.3
   O-Phospho-L-serine + H2O => L-Serine + Phosphate  (periplasm)
   Genes: aphA [b4055] Closed in the default model.

4. sarcosine oxidase (SARCOX), EC 1.5.3.1
   O2 + Sarcosine + H2O => Glycine + Hydrogen peroxide + Formaldehyde  (cytoplasm)
   Genes: solA [b1059] Closed in the default model.

5. GHMT2r_reverse
   5,10-Methylenetetrahydrofolate + Glycine + H2O => 5,6,7,8-Tetrahydrofolate + L-Serine  (cytoplasm)
   Genes: glyA [b2551]

6. glycine hydroxymethyltransferase, reversible (GHMT2r), EC 2.1.2.1
   5,6,7,8-Tetrahydrofolate + L-Serine => Glycine + H2O + 5,10-Methylenetetrahydrofolate  (cytoplasm)
   Genes: glyA [b2551]

7. L-serine dehydrogenase (LSERDHr), EC 1.1.1.276
   NADP+ + L-Serine => 2-Aminomalonate semialdehyde + NADPH + H+  (cytoplasm)
   Genes: ydfG [b1539]

8. DSERDHr_reverse
   NADPH + 2-Aminomalonate semialdehyde + H+ => D-Serine + NADP+  (cytoplasm)
   Genes: ydfG [b1539]

9. D-serine dehydrogenase (DSERDHr)
   D-Serine + NADP+ => 2-Aminomalonate semialdehyde + NADPH + H+  (cytoplasm)
   Genes: ydfG [b1539]

10. LSERDHr_reverse
   NADPH + 2-Aminomalonate semialdehyde + H+ => NADP+ + L-Serine  (cytoplasm)
   Genes: ydfG [b1539]

11. L-serine deaminase (SERD_L), EC 4.3.1.15, 4.3.1.17, 4.3.1.19
   L-Serine => Pyruvate + Ammonium  (cytoplasm)
   Genes: tdcG [b4471] or sdaA [b1814] or sdaB [b2797] or tnaA [b3708]

12. D-serine deaminase (SERD_D), EC 4.3.1.18
   D-Serine => Pyruvate + Ammonium  (cytoplasm)
   Genes: dsdA [b2366]

13. 3pg_to_ser-L
   L-Glutamate + H2O + 3-Phospho-D-glycerate + NAD+ => NADH + 2-Oxoglutarate + L-Serine + H+ + Phosphate  (cytoplasm)

14. thr-L_to_gly
   CoA + L-Threonine + NAD+ => Acetyl-CoA + NADH + Glycine + H+  (cytoplasm)